Phenylalanine, tyrosine and tryptophan biosynthesis in Mesomycoplasma hyopneumoniae J
Subsystem of KBase model GCF_000008205.1, a genome-scale metabolic model of Mesomycoplasma hyopneumoniae J. It holds 4 reactions.
The model file names no subsystems; reactions are grouped by the subsystem or pathway that their identifiers have in BiGG, VMH, KEGG or MetaCyc, so a group may be only a fragment of its pathway.

1. Phosphoenolpyruvate:D-erythrose-4-phosphate C-(1-carboxyvinyl)transferase (phosphate hydrolysing, 2-carboxy-2-oxoethyl-forming), EC 2.5.1.54, 4.1.2.15
   H2O + Phosphoenolpyruvate + D-Erythrose4-phosphate → Phosphate + DAHP  (cytosol)

2. 2-Dehydro-3-deoxy-D-arabino-heptonate 7-phosphate phosphate-lyase (cyclyzing), EC 4.2.3.4
   DAHP → Phosphate + 5-Dehydroquinate  (cytosol)

3. 3-Dehydroquinate hydro-lyase, EC 4.2.1.10
   5-Dehydroquinate → H2O + 3-Dehydroshikimate  (cytosol)

4. 3-Dehydroshikimate hydro-lyase, EC 4.2.1.118
   3-Dehydroshikimate → H2O + Protocatechuate  (cytosol)